One subsystem of AGORA2 Bacillus atrophaeus UCMB 5137, a genome-scale metabolic model of Bacillus atrophaeus UCMB 5137, version 2.01: 10 reactions and 15 genes.

reaction | equation | compartment | EC | gene rule | PMID
Alanyl Aminopeptidase (Cys-Gly) | L-cysteinylglycine + H2O => L-cysteine + Glycine | cytosol | 3.4.11.1, 3.4.11.2, 3.4.11.23, 3.4.13.-, 3.4.13.18 | (D068_RS19730 or D068_RS02070) or D068_RS14820 or D068_RS09845 | -
Glutathione:poly(4-glutamyl-cysteinyl)glycine 4-glutamylcysteinyltransferase | (gamma-Glutamylcysteine)n-glycine + Reduced glutathione <=> [Glu(-Cys)]n+1-Gly + Glycine | cytosol | - | WP_010790139.1 or WP_010788873.1 | -
trypanothione:hydroperoxide oxidoreductase | N1,N8-Bis(glutathionyl)spermidine + Hydroperoxide <=> H2O + ROH + Trypanothione disulfide | cytosol | - | WP_010788383.1 or bcp or ahpC | -
(5-L-Glutamyl)-L-Amino-Acid 5-Glutamyltransferase (Cyclizing) | gamma-L-Glutamyl-L-cysteine => 5-oxoprolinate + L-cysteine | cytosol | 2.3.2.4 | WP_010788484.1 | -
5-Oxoproline Amidohydrolase (ATP-Hydrolysing) (Ir) | 5-oxoprolinate + ATP + 2 H2O => ADP + L-glutamate + H+ + phosphate | cytosol | 3.5.2.9 | D068_RS17600 or WP_035175335.1 | -
(5-Glutamyl)-peptide:amino-acid 5-glutamyltransferase | L-3-Cyanoalanine + L-glutamate + H+ <=> gamma-Glutamyl-beta-cyanoalanine + H2O | cytosol | 2.3.2.2 | D068_RS16840 or D068_RS07860 | -
(5-Glutamyl)-peptide:amino-acid 5-glutamyltransferase | L-3-Cyanoalanine + L-glutamate + 2 H+ => gamma-Glutamyl-3-aminopropiononitrile + CO2 + H2O | cytosol | 2.3.2.2 | D068_RS16840 or D068_RS07860 | -
Gamma-glutamyltransferase | L-cysteinylglycine + L-glutamate => Reduced glutathione + H2O | cytosol | 2.3.2.2 | D068_RS07860 or D068_RS16840 | -
Glutathione: 15-HPETE oxidoreductase | 15(S)-HPETE(1-) + 2 Reduced glutathione <=> Oxidized glutathione + H2O + (15S)-15-Hydroxy-5,8,11-cis-13-trans-eicosatetraenoate | cytosol | - | WP_003325695.1 | -
Glutathione Peroxidase | 2 Reduced glutathione + Hydrogen peroxide => Oxidized glutathione + 2 H2O | cytosol | 1.11.1.9 | WP_003325695.1 or WP_003325695.1 | -

Subsystem: Glutathione metabolism